One subsystem of Path2Models BMID000000142081, a genome-scale metabolic model of secondary endosymbiont of Heteropsylla cubana: 9 reactions and 5 genes.
The model assigns no subsystems; reactions are grouped by the KEGG pathway of their KEGG reaction, so a group may be only a fragment of its pathway. Arrows are two-way because the pipeline did not curate directions.

reaction | equation | compartment | EC | gene rule | PMID
Pyridoxamine:oxygen oxidoreductase (deaminating) | H2O + dioxygen + pyridoxaminium(1+) ⇌ NH4(+) + hydrogen peroxide + pyridoxal | intracellular | 1.4.3.5 | A35E_00188 | -
Pyridoxamine-5'-phosphate:oxygen oxidoreductase (deaminating) | H2O + pyridoxamine 5'-phosphate(1-) + dioxygen ⇌ NH4(+) + pyridoxal 5'-phosphate + hydrogen peroxide | intracellular | 1.4.3.5 | A35E_00188 | -
Pyridoxine 5-phosphate:oxygen oxidoreductase | dioxygen + pyridoxine 5'-phosphate(2-) ⇌ pyridoxal 5'-phosphate + hydrogen peroxide | intracellular | 1.4.3.5 | A35E_00188 | -
Pyridoxine:oxygen oxidoreductase (deaminating) | dioxygen + pyridoxine ⇌ hydrogen peroxide + pyridoxal | intracellular | 1.1.3.12, 1.4.3.5 | A35E_00188 | -
Pyridoxine:NADP+ 4-oxidoreductase | H(+) + pyridoxal + NADPH ⇌ pyridoxine + NADP(+) | intracellular | 1.1.1.65 | A35E_00188 | -
NAD-dependent threonine 4-phosphate dehydrogenase | 2 H(+) + NADH(2-) + (2S)-2-amino-3-oxo-4-(phosphonatooxy)butanoate ⇌ 4-(phosphonooxy)-L-threonine + NAD(+) | intracellular | 1.1.1.262 | A35E_00134 | -
4-phospho-D-erythronate:NAD+ 2-oxidoreductase | H(+) + NADH(2-) + (R)-3-hydroxy-2-oxo-4-(phosphonatoooxy)butanoate ⇌ 4-O-phosphonato-D-erythronate(3-) + NAD(+) | intracellular | 1.1.1.290 | A35E_00422 | -
O-Phospho-4-hydroxy-L-threonine:2-oxoglutarate aminotransferase | 2-oxoglutarate + 4-(phosphonooxy)-L-threonine ⇌ (R)-3-hydroxy-2-oxo-4-(phosphonatoooxy)butanoate + L-glutamate | intracellular | 2.6.1.52 | A35E_00351 | -
pyridoxine 5'-phosphate synthase | H(+) + 2 H2O + pyridoxine 5'-phosphate(2-) + phosphate ⇌ 3-ammonio-2-oxopropyl phosphate(1-) + 1-deoxy-D-xylulose 5-phosphate(2-) | intracellular | 2.6.99.2 | A35E_00203 | -

Subsystem: Vitamin B6 metabolism